Pathway: Butanoate metabolism - Bacillus thuringiensis serovar kurstaki HD73
KEGG pathway btt00650
Organism: Bacillus thuringiensis serovar kurstaki HD73 (Prokaryotes > Bacteria > Bacilli > Bacillus)
Projected from a reference pathway through KEGG orthologs, so not all of it need apply to this organism.
Class: Metabolism > Carbohydrate metabolism

## GABA (gamma-Aminobutyrate) shunt (module M00027, complete in this genome)
1) L-Glutamate => 4-Aminobutanoate. L-Glutamate <=> 4-Aminobutanoate + CO2 (R00261, EC 4.1.1.15). Catalysed by glutamate decarboxylase: HD73_3499.
2) 4-Aminobutanoate <=> Succinate semialdehyde. 4-Aminobutanoate + 2-Oxoglutarate <=> Succinate semialdehyde + L-Glutamate (R01648, EC 2.6.1.19). Catalysed by 4-aminobutyrate aminotransferase / (S)-3-amino-2-methylpropionate transaminase / 5-aminovalerate transaminase: HD73_0366.
3) Succinate semialdehyde => Succinate. Succinate semialdehyde + NAD+ + H2O <=> Succinate + NADH + H+ (R00713, EC 1.2.1.16). Catalysed by succinate-semialdehyde dehydrogenase / glutarate-semialdehyde dehydrogenase: HD73_0368. Alternatively: Succinate semialdehyde + NADP+ + H2O <=> Succinate + NADPH + H+ (R00714, EC 1.2.1.16, 1.2.1.79). Catalysed by succinate-semialdehyde dehydrogenase / glutarate-semialdehyde dehydrogenase: HD73_0368.

## Ketone body biosynthesis, acetyl-CoA => acetoacetate/3-hydroxybutyrate/acetone (module M00088, partly present)
1) Acetyl-CoA <=> Acetoacetyl-CoA. 2 Acetyl-CoA <=> CoA + Acetoacetyl-CoA (R00238, EC 2.3.1.9). Catalysed by acetyl-CoA C-acetyltransferase: HD73_3901, HD73_4309, HD73_5751.
2) Acetoacetyl-CoA + Acetyl-CoA => (S)-3-Hydroxy-3-methylglutaryl-CoA. Reaction R01978. No gene is listed for this step.
3) (S)-3-Hydroxy-3-methylglutaryl-CoA => Acetoacetate + Acetyl-CoA. (S)-3-Hydroxy-3-methylglutaryl-CoA <=> Acetyl-CoA + Acetoacetate (R01360, EC 4.1.3.4). Catalysed by hydroxymethylglutaryl-CoA lyase: HD73_3473.
4) Acetoacetate <=> (R)-3-Hydroxybutanoate. (R)-3-Hydroxybutanoate + NAD+ <=> Acetoacetate + NADH + H+ (R01361, EC 1.1.1.30). Catalysed by 3-hydroxybutyrate dehydrogenase: HD73_4316.
5) From the product of step 3: Acetoacetate => Acetone. Reaction R01366. No gene is listed for this step.

## Further reactions
  Acetoacetyl-CoA <=> Acetoacetate. Acetoacetyl-CoA + Acetate <=> Acetoacetate + Acetyl-CoA (R01359, EC 2.8.3.8). Catalysed by acetate CoA/acetoacetate CoA-transferase alpha subunit: HD73_2535; acetate CoA/acetoacetate CoA-transferase beta subunit: HD73_2536.
  Succinate <=> Fumarate. Quinone + Succinate <=> Hydroquinone + Fumarate (R02164, EC 1.3.5.1). Catalysed by succinate dehydrogenase flavoprotein subunit: HD73_4810; succinate dehydrogenase iron-sulfur subunit: HD73_4809; succinate dehydrogenase cytochrome b subunit: HD73_4811.
  Pyruvate => Acetyl-CoA. Acetyl-CoA + Formate <=> CoA + Pyruvate (R00212, EC 2.3.1.54). Catalysed by formate C-acetyltransferase: HD73_0578.
  Pyruvate => (S)-2-Acetolactate. (S)-2-Acetolactate + CO2 <=> 2 Pyruvate (R00226, EC 2.2.1.6). Catalysed by acetolactate synthase I/II/III large subunit: HD73_1627, HD73_2026, HD73_1000; acetolactate synthase I/III small subunit: HD73_1628, HD73_2027.
  (S)-2-Acetolactate => (R)-Acetoin. (S)-2-Acetolactate <=> (R)-Acetoin + CO2 (R02948, EC 4.1.1.5). Catalysed by acetolactate decarboxylase: HD73_1001.
  (R)-Acetoin <=> (R,R)-Butane-2,3-diol. (R,R)-Butane-2,3-diol + NAD+ <=> (R)-Acetoin + NADH + H+ (R02946, EC 1.1.1.4). Catalysed by (R,R)-butanediol dehydrogenase / meso-butanediol dehydrogenase / diacetyl reductase: HD73_0747.
  Diacetyl => (R)-Acetoin. (R)-Acetoin + NAD+ <=> Diacetyl + NADH + H+ (R02855, EC 1.1.1.303). Catalysed by (R,R)-butanediol dehydrogenase / meso-butanediol dehydrogenase / diacetyl reductase: HD73_0747.
  Pyruvate => Acetyl-CoA. 2 Reduced ferredoxin + Acetyl-CoA + CO2 + 2 H+ <=> 2 Oxidized ferredoxin + Pyruvate + CoA (R01196, EC 1.2.7.11). Catalysed by 2-oxoglutarate/2-oxoacid ferredoxin oxidoreductase subunit alpha: HD73_4060; 2-oxoglutarate/2-oxoacid ferredoxin oxidoreductase subunit beta: HD73_4059.
  Butanal => Butanoyl-CoA. Butanal + CoA + NAD+ <=> Butanoyl-CoA + NADH + H+ (R01172, EC 1.2.1.10). Catalysed by acetaldehyde dehydrogenase / alcohol dehydrogenase: HD73_4679.
  Butanoyl-CoA <=> Butanoylphosphate. Butanoyl-CoA + Orthophosphate <=> CoA + Butanoylphosphate (R01174, EC 2.3.1.19). Catalysed by phosphate butyryltransferase: HD73_4468.
  Butanoyl-CoA => Crotonoyl-CoA. Butanoyl-CoA + FAD <=> FADH2 + Crotonoyl-CoA (R01175, EC 1.3.8.1). Catalysed by butyryl-CoA dehydrogenase: HD73_5748.
  Butanoyl-CoA <=> Butanoic acid. Butanoyl-CoA + Acetate <=> Butanoic acid + Acetyl-CoA (R01179, EC 2.8.3.8). Catalysed by acetate CoA/acetoacetate CoA-transferase alpha subunit: HD73_2535; acetate CoA/acetoacetate CoA-transferase beta subunit: HD73_2536.
  Butanoic acid <=> Butanoylphosphate. ATP + Butanoic acid <=> ADP + Butanoylphosphate (R01688, EC 2.7.2.7). Catalysed by butyrate kinase: HD73_4466.
  Crotonoyl-CoA <=> (S)-3-Hydroxybutanoyl-CoA. (S)-3-Hydroxybutanoyl-CoA <=> Crotonoyl-CoA + H2O (R03026, EC 4.2.1.150). Catalysed by short-chain-enoyl-CoA hydratase: HD73_3472.
  (S)-3-Hydroxybutanoyl-CoA <=> Acetoacetyl-CoA. (S)-3-Hydroxybutanoyl-CoA + NAD+ <=> Acetoacetyl-CoA + NADH + H+ (R01975, EC 1.1.1.35). Catalysed by 3-hydroxyacyl-CoA dehydrogenase: HD73_5374.
  (S)-3-Hydroxybutanoyl-CoA <=> Acetoacetyl-CoA. (S)-3-Hydroxybutanoyl-CoA + NADP+ <=> Acetoacetyl-CoA + NADPH + H+ (R01976, EC 1.1.1.157). Catalysed by 3-hydroxybutyryl-CoA dehydrogenase: HD73_5750.
  (R)-3-Hydroxybutanoyl-CoA <=> Acetoacetyl-CoA. (R)-3-Hydroxybutanoyl-CoA + NADP+ <=> Acetoacetyl-CoA + NADPH + H+ (R01977, EC 1.1.1.36). Catalysed by acetoacetyl-CoA reductase: HD73_1545.
  (R)-3-Hydroxybutanoyl-CoA <=> Crotonoyl-CoA. (R)-3-Hydroxybutanoyl-CoA <=> Crotonoyl-CoA + H2O (R03027, EC 4.2.1.55). Catalysed by 3-hydroxybutyryl-CoA dehydratase: HD73_1541.
  (R)-3-Hydroxybutanoyl-CoA <=> Poly-beta-hydroxybutyrate. n (R)-3-Hydroxybutanoyl-CoA <=> Poly-beta-hydroxybutyrate + n CoA (R04254, EC 2.3.1.304). Catalysed by poly[(R)-3-hydroxyalkanoate] polymerase subunit PhaC: HD73_1547.
  Succinyl-CoA <=> Succinate. Succinyl-CoA + Acetate <=> Acetyl-CoA + Succinate (R10343, EC 2.8.3.18). Catalysed by succinyl-CoA:acetate CoA-transferase: HD73_2039.
  meso-2,3-Butanediol <=> (S)-Acetoin. meso-2,3-Butanediol + NAD+ <=> (S)-Acetoin + NADH + H+ (R10504, EC 1.1.1.-). Catalysed by (R,R)-butanediol dehydrogenase / meso-butanediol dehydrogenase / diacetyl reductase: HD73_0747.

## Compounds on the reference map, across all species
Pyruvate; Acetyl-CoA; L-Glutamate; 2-Oxoglutarate; Succinate; Succinyl-CoA; Fumarate; Methanol; Butanoyl-CoA; Acetoacetate; Acetone; Succinate semialdehyde; Butanoic acid; Acetoacetyl-CoA; 4-Aminobutanoate; (S)-3-Hydroxy-3-methylglutaryl-CoA; (R)-Malate; Diacetyl; (R)-Acetoin; Crotonoyl-CoA; 4-Hydroxybutanoic acid; (R)-3-Hydroxybutanoate; (S)-3-Hydroxybutanoyl-CoA; Maleic acid; Butanal; (S)-Acetoin; Propan-2-ol; Vinylacetyl-CoA; Glutaconyl-1-CoA; Butanoylphosphate; 2-Hydroxyglutarate; (R,R)-Butane-2,3-diol; (S,S)-Butane-2,3-diol; 2-Hydroxyglutaryl-CoA; (R)-3-Hydroxybutanoyl-CoA; (R)-3-((R)-3-Hydroxybutanoyloxy)butanoate; (S)-2-Acetolactate; 1-Butanol; Poly-beta-hydroxybutyrate; 3-Butynoate; 3-Butyn-1-al; 3-Butyn-1-ol; 4-Hydroxybutyryl-CoA; Methyl acetate; meso-2,3-Butanediol; Propane; Butane

## Modules complete in this genome
  GABA (gamma-Aminobutyrate) shunt (M00027)

## Related pathways
  Glycolysis / Gluconeogenesis; Citrate cycle (TCA cycle); Alanine, aspartate and glutamate metabolism; Arginine and proline metabolism; Pyruvate metabolism; Vitamin B6 metabolism
